Valine, leucine, and isoleucine metabolism in Streptococcus sanguinis SK1056
Subsystem of AGORA2 Streptococcus sanguinis SK1056, a genome-scale metabolic model of Streptococcus sanguinis SK1056, version 2.01. It holds 25 reactions and 17 genes.

1. dihydroxy-acid dehydratase (2,3-dihydroxy-3-methylbutanoate), EC 4.2.1.9
   (R)-2,3-Dihydroxy-3-methylbutanoate -> 3-methyl-2-oxobutanoate + Water  (cytosol)
   Genes: 888820.3.1922.peg

2. 3-methyl-2-oxobutanoate synthase, EC 2.3.3.13, 4.1.3.12
   3-Carboxy-3-hydroxy-4-methylpentanoate + Coenzyme A + proton <-> 3-methyl-2-oxobutanoate + Acetyl-CoA + Water  (cytosol)
   Genes: 888820.3.851.peg

3. Valine Transaminase, EC 2.6.1.42, 2.6.1.6
   2-Oxoglutarate + L-valine <-> 3-methyl-2-oxobutanoate + L-glutamate  (cytosol)
   Genes: 888820.3.572_18.peg

4. Isoleucine Transaminase, EC 2.6.1.42
   2-Oxoglutarate + L-isoleucine <-> 3-methyl-2-oxopentanoate + L-glutamate  (cytosol)
   Genes: 888820.3.572_18.peg

5. 2-oxoisovalerate dehydrogenase (acylating; 3-methyl-2-oxopentanoate), EC 1.2.1.25
   3-methyl-2-oxopentanoate + Coenzyme A + Nicotinamide adenine dinucleotide -> 2-methylbutanoyl-CoA(4-) + Carbon dioxide + Nicotinamide adenine dinucleotide - reduced  (cytosol)

6. (S)-2-methylbutanoyl-CoA:oxygen 2,3-oxidoreductase, EC 1.3.8.1
   2 2-methylbutanoyl-CoA(4-) + O2 -> 2 2-methylcrotonoyl-CoA(4-) + 2 Water  (cytosol)
   Genes: HMPREF9393_RS06625

7. Leucine Transaminase, EC 2.6.1.42, 2.6.1.6, 2.6.1.67
   2-Oxoglutarate + L-leucine <-> 4-methyl-2-oxopentanoate + L-glutamate  (cytosol)
   Genes: 888820.3.572_18.peg

8. 2-oxoisovalerate dehydrogenase (acylating; 4-methyl-2-oxopentaoate), EC 1.2.1.25
   4-methyl-2-oxopentanoate + Coenzyme A + Nicotinamide adenine dinucleotide <-> Carbon dioxide + Isovaleryl-CoA + Nicotinamide adenine dinucleotide - reduced  (cytosol)

9. (2R,3S)-3-methylmalate:NAD+ oxidoreductase
   D-erythro-3-Methylmalate + Nicotinamide adenine dinucleotide -> 2-Oxobutanoate + Carbon dioxide + Nicotinamide adenine dinucleotide - reduced  (cytosol)
   Genes: 888820.3.850.peg

10. (S)-2-Aceto-2-hydroxybutanoate pyruvate-lyase (carboxylating), EC 2.2.1.6
   2-Oxobutanoate + Hydroxy ethyl Thiamin diphosphate <-> (S)-2-Aceto-2-hydroxybutanoate + Thiamine diphosphate  (cytosol)
   Genes: 888820.3.1394_7.peg or 888820.3.1395_6.peg

11. (S)-2-Aceto-2-hydroxybutanoate isomerase, EC 1.1.1.86, 5.4.99.3
   (S)-2-Aceto-2-hydroxybutanoate <-> (R)-3-Hydroxy-3-methyl-2-oxopentanoate  (cytosol)
   Genes: (HMPREF9393_RS06820 or ilvC [WP_002902418.1]) or (ilvC [WP_002902418.1] or HMPREF9393_RS06820)

12. (R)-2,3-Dihydroxy-3-methylpentanoate:NADP+ oxidoreductase, EC 1.1.1.86
   (R)-2,3-Dihydroxy-3-methylpentanoate + Nicotinamide adenine dinucleotide phosphate <-> (R)-3-Hydroxy-3-methyl-2-oxopentanoate + proton + Nicotinamide adenine dinucleotide phosphate - reduced  (cytosol)
   Genes: (HMPREF9393_RS06820 or ilvC [WP_002902418.1]) or (ilvC [WP_002902418.1] or HMPREF9393_RS06820)

13. ketol-acid reductoisomerase (2-Acetolactate), EC 1.1.1.86
   (S)-2-Aceto-2-hydroxybutanoate + proton + Nicotinamide adenine dinucleotide phosphate - reduced <-> (R)-2,3-Dihydroxy-3-methylpentanoate + Nicotinamide adenine dinucleotide phosphate  (cytosol)
   Genes: 888820.3.1393.peg

14. Dihydroxy-acid dehydratase (2,3-dihydroxy-3-methylpentanoate), EC 4.2.1.9
   (R)-2,3-Dihydroxy-3-methylpentanoate -> 3-methyl-2-oxopentanoate + Water  (cytosol)
   Genes: 888820.3.1922.peg

15. pyruvatethiamin diphosphate acetaldehydetransferase, EC 2.2.1.6
   proton + Pyruvate + Thiamine diphosphate -> Carbon dioxide + Hydroxy ethyl Thiamin diphosphate  (cytosol)
   Genes: ((HMPREF9393_RS06825 or ilvN [WP_002898887.1]) and HMPREF9393_RS06830) or WP_002922249.1

16. 2-Acetolactate pyruvate-lyase (carboxylating), EC 2.2.1.6
   (S)-2-Acetolactate + Thiamine diphosphate <-> Hydroxy ethyl Thiamin diphosphate + Pyruvate  (cytosol)
   Genes: 888820.3.1394_7.peg or 888820.3.1395_6.peg

17. acetolactate synthase, EC 2.2.1.6
   proton + 2 Pyruvate -> (S)-2-Acetolactate + Carbon dioxide  (cytosol)
   Genes: WP_002922249.1

18. (S)-2-Acetolactate isomerase, EC 5.4.99.3, 1.1.1.86
   (S)-2-Acetolactate <-> 2-Oxo-3-hydroxyisovalerate  (cytosol)
   Genes: 888820.3.1393.peg

19. ketol-acid reductoisomerase (2,3-dihydroxy-3-methylbutanoate), EC 1.1.1.86
   (R)-2,3-Dihydroxy-3-methylbutanoate + Nicotinamide adenine dinucleotide phosphate <-> 2-Oxo-3-hydroxyisovalerate + proton + Nicotinamide adenine dinucleotide phosphate - reduced  (cytosol)
   Genes: 888820.3.1393.peg

20. ketol-acid reductoisomerase (2,3-dihydroxy-3-methylbutanoate), EC 1.1.1.86
   (R)-2,3-Dihydroxy-3-methylbutanoate + Nicotinamide adenine dinucleotide phosphate <-> (S)-2-Acetolactate + proton + Nicotinamide adenine dinucleotide phosphate - reduced  (cytosol)
   Genes: 888820.3.1393.peg

21. 3-isopropylmalate dehydrogenase (EC 1.1.1.85)
   3-Carboxy-2-hydroxy-4-methylpentanoate + Nicotinamide adenine dinucleotide <-> 3-Carboxy-4-methyl-2-oxopentanoate + proton + Nicotinamide adenine dinucleotide - reduced  (cytosol)
   Genes: 888820.3.850.peg

22. 2-Oxo-4-methyl-3-carboxypentanoate decarboxylation, EC 1.1.1.85
   3-Carboxy-4-methyl-2-oxopentanoate + proton -> 4-methyl-2-oxopentanoate + Carbon dioxide  (cytosol)

23. 3-isopropylmalate dehydratase, EC 4.2.1.33
   3-Carboxy-2-hydroxy-4-methylpentanoate <-> 2-Isopropylmaleate + Water  (cytosol)
   Genes: 888820.3.847_16.peg or 888820.3.848_15.peg

24. 2-isopropylmalate hydratase, EC 4.2.1.33
   2-Isopropylmaleate + Water <-> 3-Carboxy-3-hydroxy-4-methylpentanoate  (cytosol)
   Genes: 888820.3.847_16.peg or 888820.3.848_15.peg

25. (2R,3S)-2-methylmalyl-CoA hydro-lyase (2-methylfumaryl-CoA-forming)
   L-erythro-3-Methylmalyl-CoA <-> Water + proton + Mesaconyl-CoA  (cytosol)
   Genes: WP_002908889.1